Path2Models BMID000000142307: Aminobenzoate degradation
Organism: Bacillus licheniformis (strain DSM 13 / ATCC 14580)
9 reactions and 11 genes.
The model assigns no subsystems; reactions are grouped by the KEGG pathway of their KEGG reaction, so a group may be only a fragment of its pathway. Arrows are two-way because the pipeline did not curate directions.

1. (S)-3-Hydroxybutanoyl-CoA hydro-lyase, EC 4.2.1.-, 4.2.1.116, 4.2.1.17, 4.2.1.55
   H2O + crotonoyl-CoA(4-) <-> (S)-3-hydroxybutanoyl-CoA(4-)  (intracellular)
   Genes: BLi03001

2. R07833, EC 2.3.1.-
   CoA + 3-hydroxy-5- oxohexanoyl-CoA <-> acetyl-CoA(4-) + (S)-3-hydroxybutanoyl-CoA(4-)  (intracellular)
   Genes: BLi01038

3. 4-Nitrophenyl phosphate phosphohydrolase, EC 3.1.3.1, 3.1.3.2, 3.1.3.41
   H2O + 4-nitrophenyl phosphate <-> H(+) + 4-nitrophenolate + phosphate  (intracellular)
   Genes: BLi00281 or BLi02565 or BLi03038 or BLi03418

4. Parathion,reduced-flavoprotein:oxygen oxidoreductase, EC 1.14.14.1
   H2O + an oxidized flavoprotein + paraoxon + sulfur <-> a reduced flavoprotein + parathion + dioxygen  (intracellular)
   Genes: BLi02848

5. R05265, EC 1.14.-.-
   3 H(+) + 2-hydroxy-4-nitrophenolate + dioxygen <-> nitrite + H2O + benzene-1,2,4-triol  (intracellular)
   Genes: BLi00706 or BLi02822 or BLi03567

6. nitrobenzene 1,2-dioxygenase, EC 1.14.-.-
   H(+) + dioxygen + nitrobenzene <-> nitrite + catechol  (intracellular)
   Genes: BLi00706 or BLi02822 or BLi03567

7. aniline dioxygenase, EC 1.14.-.-
   dioxygen + aniline <-> NH4(+) + catechol  (intracellular)
   Genes: BLi00706 or BLi02822 or BLi03567

8. R07697, EC 1.14.-.-
   boric acid + phenol <-> phenylboronic acid + dioxygen  (intracellular)
   Genes: BLi00706 or BLi02822 or BLi03567

9. Benzoyl phosphate phosphohydrolase, EC 3.6.1.7
   H2O + Benzoyl phosphate <-> 2 H(+) + benzoate + phosphate  (intracellular)
   Genes: BLi00788